RECON4_modified (SysBioChalmers/EnzymeConstrained_humanModels): Cysteine and methionine metabolism
Organism: an organism or community that the file does not name
41 reactions and 53 genes.

1. HMR_3877, EC 3.3.1.1
   H2O + SAH => adenosine + homocysteine  (cytosol)
   Genes: AHCY or AHCYL2 or AHCYL1

2. HMR_3879, EC 4.2.1.22
   homocysteine + serine => H2O + L-cystathionine  (cytosol)
   Genes: CBS

3. HMR_3881, EC 4.4.1.1
   H2O + L-cystathionine => 2-oxobutyrate + cysteine + NH3  (cytosol)
   Genes: CTH

4. HMR_3912, EC 2.6.1.1, 2.6.1.3
   AKG + cysteine <=> glutamate + mercaptopyruvate  (cytosol)
   Genes: GOT1 or GOT2

5. HMR_5391, EC 2.6.1.5
   4-methylthio-2-oxobutanoic acid + glutamate => AKG + methionine  (cytosol)
   Genes: TAT

6. HMR_8066, EC 2.6.1.1, 2.6.1.3
   3-sulfopyruvate + glutamate <=> AKG + L-cysteate  (cytosol)
   Genes: GOT1 or GOT2

7. HMR_3875, EC 2.5.1.6
   ATP + H2O + methionine => Pi + PPi + SAM  (cytosol)
   Genes: MAT2B or MAT1A or MAT2A

8. HMR_3919, EC 3.5.1.14
   H2O + N-acetylmethionine <=> acetate + methionine  (cytosol)
   Genes: ABHD14A-ACY1 or ACY1

9. HMR_5390, EC 1.4.3.2
   H2O + methionine + O2 => 4-methylthio-2-oxobutanoic acid + H2O2 + NH3  (cytosol)
   Genes: IL4I1

10. HMR_3928, EC 2.8.1.2
   mercaptopyruvate + sulfite => H2S2O3 + pyruvate  (cytosol)
   Genes: MPST or TST

11. 3-Mercaptopyruvate:Cyanide Sulfurtransferase (HMR_6515), EC 2.8.1.2
   mercaptopyruvate + sulfite => pyruvate + thiosulfate  (cytosol)
   Genes: MPST or TST

12. HMR_6518, EC 2.8.1.2
   hydrogen-cyanide + mercaptopyruvate => pyruvate + thiocyanate  (cytosol)
   Genes: MPST or TST

13. HMR_6523, EC 1.11.1.7, 1.2.4.4, 1.8.1.4
   H2O2 + thiocyanate <=> H2O + hypothiocyanite  (cytosol)
   Genes: BCKDHB or DLD or PRDX6 or EPX or PXDN or TMEM91 or PXDNL or LPO or BCKDHA or AC011462.1

14. HMR_6519, EC 1.1.1.27
   3-mercaptolactate + NAD+ <=> H+ + mercaptopyruvate + NADH  (cytosol)
   Genes: LDHB or UEVLD or LDHC or LDHAL6A or LDHAL6B

15. HMR_3995, EC 1.8.1.9
   cystine + H+ + NADPH <=> 2 cysteine + NADP+  (cytosol)
   Genes: ATG9B or TXNRD2 or TXNRD3 or TXNRD1

16. L-Cysteine:NAD+ Oxidoreductase; (HMR_3996), EC 1.8.1.6
   cystine + H+ + NADH <=> 2 cysteine + NAD+  (cytosol)

17. HMR_4302, EC 4.4.1.1, 4.4.1.8
   cysteine + H2O => H2S + NH3 + pyruvate  (cytosol)
   Genes: CTH

18. HMR_4323, EC 4.2.1.22
   H2S + serine => cysteine + H2O  (cytosol)
   Genes: CBS

19. HMR_8682
   cystine + 2 GSH <=> 2 cysteine + GSSG  (cytosol)

20. HMR_8685
   3-mercaptolactate + cysteine + NAD+ => 3-mercaptolactate-cysteine-disulfide + H+ + NADH  (cytosol)

21. HMR_3917, EC 2.1.1.13
   5-methyl-THF + homocysteine => methionine + THF  (cytosol)
   Genes: MTR

22. HMR_3920, EC 3.1.1.2
   H2O + homocysteine-thiolactone <=> homocysteine  (cytosol)
   Genes: PON1 or PON3 or PON2

23. HMR_3922, EC 2.3.1.1
   CoA + N-acetyl-L-cystathionine <=> acetyl-CoA + L-cystathionine  (mitochondria)
   Genes: NAGS

24. HMR_5418, EC 2.3.1.1
   CoA + N-acetylmethionine <=> acetyl-CoA + methionine  (mitochondria)
   Genes: NAGS

25. HMR_5419, EC 2.3.1.1
   CoA + N-acetyl-L-cysteine <=> acetyl-CoA + cysteine  (mitochondria)
   Genes: NAGS

26. HMR_8684, EC 2.6.1.1
   AKG + cysteine <=> glutamate + mercaptopyruvate  (mitochondria)
   Genes: GOT2

27. HMR_8067, EC 2.6.1.1, 2.6.1.3
   3-sulfopyruvate + glutamate <=> AKG + L-cysteate  (mitochondria)
   Genes: GOT2

28. HMR_4072, EC 2.1.1.37
   DNA + SAM => DNA-5-methylcytosine + H+ + SAH  (cytosol)
   Genes: DNMT3B or TRDMT1 or DNMT3A or DNMT1 or DNMT3L

29. HMR_5381
   PAPS + thioredoxin => oxidized thioredoxin + PAP + sulfite  (cytosol)

30. HMR_5385, EC 5.3.1.23
   methylthioribose-1p => S-methyl-5-thio-D-ribulose-1-phosphate  (cytosol)
   Genes: MRI1

31. HMR_5386, EC 4.2.1.109
   S-methyl-5-thio-D-ribulose-1-phosphate => 2,3-diketo-5-methylthiopentyl-1-phosphate + H2O  (cytosol)
   Genes: APIP

32. 5- (Methylthio)-2, 3-Dioxopentyl-Phosphate Phosphohydrolase (Isomerizing) (HMR_5387), EC 3.1.3.77
   2,3-diketo-5-methylthiopentyl-1-phosphate + H2O => 1,2-dihydroxy-5-(methylthio)pent-1-en-3-one + Pi  (cytosol)
   Genes: ENOPH1

33. HMR_5388, EC 1.13.11.53
   1,2-dihydroxy-5-(methylthio)pent-1-en-3-one + O2 => 3-(methylthio)propionic acid + CO + formate  (cytosol)
   Genes: ADI1

34. 1, 2-Dihydroxy-5- (Methylthio)Pent-1-En-3-One:Oxygen Oxidoreductase (Formate-Forming) (HMR_5389), EC 1.13.11.54
   1,2-dihydroxy-5-(methylthio)pent-1-en-3-one + O2 => 4-methylthio-2-oxobutanoic acid + formate  (cytosol)
   Genes: ADI1

35. HMR_6520, EC 2.8.1.1
   hydrogen-cyanide + thiosulfate <=> sulfite + thiocyanate  (mitochondria)
   Genes: MPST or TST

36. HMR_4189, EC 1.8.3.1
   H2O + O2 + sulfite => H2O2 + sulfate  (mitochondria)
   Genes: SUOX

37. HMR_8062
   dehydroalanine + H+ + NADPH + PAPS => L-cysteate + NADP+ + PAP  (cytosol)

38. HMR_8068, EC 1.1.1.37
   (S)-3-sulfolactate + NAD+ <=> 3-sulfopyruvate + H+ + NADH  (cytosol)
   Genes: MDH1 or MDH1B

39. HMR_8069, EC 1.1.1.37
   (S)-3-sulfolactate + NAD+ <=> 3-sulfopyruvate + H+ + NADH  (mitochondria)
   Genes: MDH2

40. HMR_8641, EC 2.1.1.37
   DNA + SAM => DNA-5-methylcytosine + H+ + SAH  (nucleus)
   Genes: DNMT3B or TRDMT1 or DNMT3A or DNMT1 or DNMT3L

41. HMR_8683
   cystine + H2O => NH3 + pyruvate + thiocysteine  (cytosol)